MOLT_4_Zielinski_2017_core (PhysiCelldFBA/dfba_sbml_models): Tryptophan metabolism
Organism: Homo sapiens
12 reactions and 13 genes.
The model file names no subsystems; reactions are grouped by the subsystem or pathway that their identifiers have in BiGG, VMH, KEGG or MetaCyc, so a group may be only a fragment of its pathway.

- Flavin adenine dinucleotide oxidized + Glutaryl-CoA + H+ → Crotonoyl-CoA + CO2 + Flavin adenine dinucleotide reduced in the mitochondrion. glutaryl-CoA dehydrogenase (mitochondria) (EC 1.3.8.6, 1.3.99.7), encoded by GCDH or GCDH.
- (S)-3-Hydroxybutanoyl-CoA ⇌ Crotonoyl-CoA + H2O in the mitochondrion. 3-hydroxyacyl-CoA dehydratase (3-hydroxybutanoyl-CoA) (mitochondria) (EC 4.2.1.150, 4.2.1.17, 4.2.1.55), encoded by AUH or ECHS1 or (HADHA and HADHB).
- Acetoacetyl-CoA + H+ + Nicotinamide adenine dinucleotide - reduced ⇌ (S)-3-Hydroxybutanoyl-CoA + Nicotinamide adenine dinucleotide in the mitochondrion. 3-hydroxyacyl-CoA dehydrogenase (acetoacetyl-CoA) (mitochondria) (EC 1.1.1.35), encoded by HSD17B10 or (HADHA and HADHB) or HADH.
- O2 + L-Tryptophan → L-Formylkynurenine in the cytosol. L-Tryptophan:oxygen 2,3-oxidoreductase (decyclizing) (EC 1.13.11.11, 1.13.11.52), encoded by TDO2.
- L-Formylkynurenine + H2O → L-Kynurenine + Formate + H+ in the cytosol. N-Formyl-L-kynurenine amidohydrolase (EC 3.5.1.9), no gene assigned.
- L-Kynurenine + H+ + Nicotinamide adenine dinucleotide - reduced + O2 → H2O + 3-Hydroxy-L-kynurenine + Nicotinamide adenine dinucleotide in the cytosol. kynurenine 3-monooxygenase (EC 1.14.13.9), encoded by KMO.
- H2O + 3-Hydroxy-L-kynurenine → 3-Hydroxyanthranilate + L-Alanine in the cytosol. 3-Hydroxy-L-kynurenine hydrolase (EC 3.7.1.3), encoded by KYNU.
- 3-Hydroxyanthranilate + O2 → 2-Amino-3-carboxymuconate semialdehyde + H+ in the cytosol. 3-hydroxyanthranilate 3,4-dioxygenase (EC 1.13.11.6), encoded by HAAO.
- 2-Amino-3-carboxymuconate semialdehyde + H+ → 2-Aminomuconate 6-semialdehyde + CO2 in the cytosol. picolinic acid decarboxylase (EC 4.1.1.45), encoded by ACMSD.
- 2-Aminomuconate 6-semialdehyde + H2O + Nicotinamide adenine dinucleotide → 2-Aminomuconate + 2 H+ + Nicotinamide adenine dinucleotide - reduced in the cytosol. aminomuconate-semialdehyde dehydrogenase (EC 1.2.1.32), no gene assigned.
- 2-Aminomuconate + H+ + H2O + Nicotinamide adenine dinucleotide - reduced → 2-Oxoadipate + Nicotinamide adenine dinucleotide + Ammonium in the cytosol. 2-aminomuconate reductase (EC 1.5.1.-), no gene assigned.
- 2-Oxoadipate [cytosol] + 2-Oxoglutarate [mitochondrion] ⇌ 2-Oxoglutarate [cytosol] + 2-Oxoadipate [mitochondrion]. 2-oxoadipate shuttle (cytosol/mitochondria), encoded by SLC25A21.